AGORA2 Helicobacter pylori Hp P 3: Glycine, serine, alanine, and threonine metabolism
Organism: Helicobacter pylori Hp P 3
15 reactions and 16 genes.
Reactions are grouped by the subsystem they have in other AGORA2 strains.

1. O3-acetyl-L-serine:pyrazole 1-(2-amino-2-carboxyethyl)transferase
   O-Acetyl-L-serine + Pyrazole <-> Acetate + beta-Pyrazol-1-ylalanine + H+  (cytoplasm)
   Genes: WP_000858325.1

2. L-2-amino-3-oxobutanoate decarboxylation (spontaneous), EC 1.1.1.381
   L-2-amino-3-oxobutanoic acid + H+ -> ammonioacetone + CO2  (cytoplasm)
   Genes: AYS23_RS03950 or WP_000690603.1

3. aspartate kinase, irreversible
   L-aspartate + ATP -> 4-Phospho-L-aspartate + ADP  (cytoplasm)
   Genes: 992074.3.1343.peg

4. aspartate-semialdehyde dehydrogenase, EC 1.2.1.11
   L-Aspartate 4-semialdehyde + NADP+ + phosphate <-> 4-Phospho-L-aspartate + H+ + NADPH  (cytoplasm)
   Genes: 992074.3.1306_2.peg

5. choline dehydrogenase, EC 1.1.1.-, 1.1.1.1
   Choline + NAD+ -> betaine aldehyde + H+ + NADH  (cytoplasm)
   Genes: AYS23_RS02750 or AYS23_RS07860

6. homoserine dehydrogenase (NADH), EC 1.1.1.3
   L-homoserine + NAD+ <-> L-Aspartate 4-semialdehyde + H+ + NADH  (cytoplasm)
   Genes: 992074.3.999.peg

7. homoserine dehydrogenase (NADPH), EC 1.1.1.3
   L-homoserine + NADP+ <-> L-Aspartate 4-semialdehyde + H+ + NADPH  (cytoplasm)
   Genes: 992074.3.999.peg

8. homoserine kinase, EC 2.7.1.39
   ATP + L-homoserine -> ADP + H+ + O-phosphonato-L-homoserine(2-)  (cytoplasm)
   Genes: 992074.3.497_6.peg

9. Threonine Synthase, EC 4.2.3.1
   H2O + O-phosphonato-L-homoserine(2-) -> phosphate + L-threonine  (cytoplasm)
   Genes: 992074.3.188.peg

10. O-carbamoyl-L-serine ammonia-lyase (decarboxylating; pyruvate-forming)
   H2O + H+ + O-Carbamoyl-L-serine <-> CO2 + 2 Ammonium + Pyruvate  (cytoplasm)
   Genes: WP_000146012.1

11. 3-Phospho-D-glycerateNAD+ 2-oxidoreductase, EC 1.1.1.95
   3-Phospho-D-glycerate + NAD+ <-> 3-phosphonatooxypyruvate(3-) + H+ + NADH  (cytoplasm)
   Genes: 992074.3.186.peg

12. Phosphoserine Transaminase, EC 2.6.1.52
   3-phosphonatooxypyruvate(3-) + L-glutamate -> 2-Oxoglutarate + O-Phospho-L-serine  (cytoplasm)
   Genes: 992074.3.909_2.peg

13. Phosphoserine Phosphatase (L-Serine), EC 3.1.3.3
   H2O + O-Phospho-L-serine -> phosphate + L-serine  (cytoplasm)
   Genes: 992074.3.819_4.peg

14. L-Serine hydro-lyase (adding homocysteine)
   Hydrogen sulfide + L-serine -> L-cysteine + H2O  (cytoplasm)
   Genes: AYS23_RS00940

15. Glycine Hydroxymethyltransferase, Reversible, EC 2.1.2.1
   L-serine + 5,6,7,8-Tetrahydrofolate <-> Glycine + H2O + 5,10-Methylenetetrahydrofolate  (cytoplasm)
   Genes: 992074.3.281.peg